AGORA2 Proteus mirabilis C05028: Unassigned
Organism: Proteus mirabilis C05028
5 reactions and 7 genes.
Reactions are grouped by the subsystem they have in other AGORA2 strains.

- ATP + H+ + Propionate -> Propinol adenylate + Diphosphate in the cytoplasm. Propanoate:CoA ligase (AMP-forming) irreversible, encoded by WP_004249862.1 or D491_RS0113180.
- Propinol adenylate + CoA <-> AMP + H+ + Propanoyl-CoA in the cytoplasm. Propinol Adenylate:Coa Ligase (AMP-Forming) Ec:6.2.1.17 Ec:6.2.1.1, encoded by D491_RS0113180 or WP_004249862.1.
- ATP + D-glycerate -> 3-Phospho-D-glycerate + ADP + H+ in the cytoplasm. ATP:(R)-Glycerate 3-Phosphotransferase Ec:2.7.1.31, encoded by WP_004245382.1 or D491_RS0106760 or WP_004243115.1 or D491_RS0104475.
- Isocitrate + NADP+ <-> oxalatosuccinate(3-) + H+ + NADPH in the cytoplasm. Isocitrate:NADP+ Oxidoreductase (Decarboxylating) Ec:1.1.1.42, encoded by D491_RS0109390.
- oxalatosuccinate(3-) + H+ -> 2-Oxoglutarate + CO2 in the cytoplasm. Oxalosuccinate:NADP+ Oxidoreductase (Decarboxylating) Ec:1.1.1.42, encoded by D491_RS0109390.